S92_minglc_871_04-11-2021 (andreas-wagner-uzh/community-assembly-2022): beta-Alanine metabolism
Organism: an organism or community that the file does not name
3 reactions.
The model file names no subsystems; reactions are grouped by the subsystem or pathway that their identifiers have in BiGG, VMH, KEGG or MetaCyc, so a group may be only a fragment of its pathway.

1. 3-hydroxypropanoate:NAD+ oxidoreductase
   NAD + 3hpp <=> NADH + H+ + 3-Oxopropanoate  (cytosol)

2. 3-Aminopropanoate:2-oxoglutarate aminotransferase
   2-Oxoglutarate + ala-B <=> L-Glutamate + 3-Oxopropanoate  (cytosol)

3. Malonyl-CoA carboxy-lyase
   Malonyl-CoA => CO2 + Acetyl-CoA  (cytosol)